Pyruvate metabolism in Colwellia psychrerythraea (strain 34H / ATCC BAA-681)
Subsystem of Path2Models BMID000000141798, a genome-scale metabolic model of Colwellia psychrerythraea (strain 34H / ATCC BAA-681). It holds 41 reactions and 78 genes.
The model assigns no subsystems; reactions are grouped by the KEGG pathway of their KEGG reaction, so a group may be only a fragment of its pathway. Arrows are two-way because the pipeline did not curate directions.

- CoA + acetoacetyl-CoA(4-) ⇌ 2 acetyl-CoA(4-) in the intracellular. Acetyl-CoA:acetyl-CoA C-acetyltransferase (EC 2.3.1.16, 2.3.1.9), encoded by CPS_1605 or CPS_2626.
- dihydrolipoylprotein + acetyl-CoA(4-) ⇌ CoA + [Dihydrolipoyllysine-residue acetyltransferase] S-acetyldihydrolipoyllysine in the intracellular. acetyl-CoA:enzyme N6-(dihydrolipoyl)lysine S-acetyltransferase (EC 2.3.1.12), encoded by CPS_4806 or CPS_0826 or CPS_3051 or CPS_3052 or CPS_4805 or CPS_4808.
- H(+) + [Dihydrolipoyllysine-residue acetyltransferase] S-acetyldihydrolipoyllysine + Thiamine diphosphate ⇌ 2-Hydroxyethyl-ThPP + Enzyme N6-(lipoyl)lysine in the intracellular. R03270 (EC 1.2.4.1), encoded by CPS_3051 or CPS_3052 or CPS_4808 or CPS_0826 or CPS_4805 or CPS_4806.
- H(+) + H(+) + pyruvate + Thiamine diphosphate ⇌ CO(2) + 2-Hydroxyethyl-ThPP in the intracellular. pyruvate:thiamin diphosphate acetaldehydetransferase (decarboxylating) (EC 1.2.4.1, 2.2.1.6, 4.1.1.1), encoded by CPS_3051 or CPS_3052 or CPS_4808 or CPS_3236 or CPS_3237 or CPS_3360 or CPS_4843 or CPS_4844 or CPS_0826 or CPS_4805 or CPS_4806 or MetaCyc_GI48_4809_MONOMER.
- CO(2) + ADP + phosphoenolpyruvate ⇌ ATP + oxaloacetate in the intracellular. ATP:oxaloacetate carboxy-lyase (transphosphorylating;phosphoenolpyruvate-forming) (EC 4.1.1.49), encoded by CPS_4595 or MetaCyc_GI48_4596_MONOMER.
- H(+) + NADH(2-) + oxaloacetate ⇌ NAD(+) + (S)-malate in the intracellular. (S)-malate:NAD+ oxidoreductase (EC 1.1.1.299, 1.1.1.37, 1.1.1.38), encoded by CPS_4514 or MetaCyc_GI48_4515_MONOMER.
- H2O + fumarate(2-) ⇌ (S)-malate in the intracellular. (S)-malate hydro-lyase (fumarate-forming) (EC 4.2.1.2), encoded by CPS_3613 or MetaCyc_GI48_3613_MONOMER.
- NAD(+) + (S)-malate ⇌ NADH(2-) + CO(2) + pyruvate in the intracellular. (S)-malate:NAD+ oxidoreductase (decarboxylating) (EC 1.1.1.38, 1.1.1.39, 1.1.1.40, 4.1.1.3), encoded by CPS_4262 or CPS_0331 or CPS_2051 or CPS_4881 or MetaCyc_GI48_4263_MONOMER.
- H(+) + oxaloacetate ⇌ CO(2) + pyruvate in the intracellular. oxaloacetate carboxy-lyase (pyruvate-forming) (EC 1.1.1.38, 1.1.1.40, 4.1.1.-, 4.1.1.3), encoded by CPS_1048 or CPS_1049 or CPS_1050 or MetaCyc_GI48_1048_MONOMER or MetaCyc_GI48_1049_MONOMER or MetaCyc_GI48_1050_MONOMER.
- CO(2) + pyruvate + NADPH ⇌ NADP(+) + (S)-malate in the intracellular. (S)-Malate:NADP+ oxidoreductase(oxaloacetate-decarboxylating) (EC 1.1.1.38, 1.1.1.39, 1.1.1.40, 4.1.1.3), encoded by CPS_0331 or CPS_2051 or CPS_4881 or MetaCyc_GI48_4263_MONOMER.
- H2O + acetyl-CoA(4-) + glyoxylate ⇌ H(+) + CoA + (S)-malate in the intracellular. acetyl-CoA:glyoxylate C-acetyltransferase (thioester-hydrolysing, carboxymethyl-forming) (EC 2.3.3.9, 4.1.3.2), encoded by CPS_1228 or CPS_4874 or MetaCyc_GI48_1228_MONOMER or MetaCyc_GI48_4875_MONOMER.
- pyruvate + (S)-malate ⇌ (S)-lactate + oxaloacetate in the intracellular. (S)-Lactate:oxaloacetate oxidoreductase (EC 1.1.99.7), encoded by CPS_2083.
- 2 H(+) + pyruvate + 2 ferrocytochrome c ⇌ (S)-lactate + 2 ferricytochrome c in the intracellular. (S)-Lactate:ferricytochrome-c 2-oxidoreductase (EC 1.1.2.3), encoded by CPS_2083.
- H(+) + NADH(2-) + pyruvate ⇌ (S)-lactate + NAD(+) in the intracellular. (S)-Lactate:NAD+ oxidoreductase (EC 1.1.1.27), encoded by CPS_2083 or MetaCyc_GI48_4515_MONOMER.
- H2O + acetaldehyde + NAD(+) ⇌ 2 H(+) + NADH(2-) + acetate in the intracellular. Acetaldehyde:NAD+ oxidoreductase (EC 1.17.1.4, 1.2.1.18, 1.2.1.19, 1.2.1.21, 1.2.1.22, 1.2.1.24, 1.2.1.28, 1.2.1.3, 1.2.1.31, 1.2.1.32, 1.2.1.36, 1.2.1.39, 1.2.1.41, 1.2.1.46, 1.2.1.47, 1.2.1.48, 1.2.1.5, 1.2.1.69, 1.2.1.8, 1.5.1.12), encoded by CPS_1885 or CPS_3862 or CPS_4669 or MetaCyc_GI48_387_MONOMER or MetaCyc_GI48_1321_MONOMER or MetaCyc_GI48_1885_MONOMER or MetaCyc_GI48_2053_MONOMER or MetaCyc_GI48_3359_MONOMER or MetaCyc_GI48_3862_MONOMER or MetaCyc_GI48_4670_MONOMER.
- acetyl phosphate(2-) + ADP ⇌ acetate + ATP in the intracellular. ATP:acetate phosphotransferase (EC 2.7.2.1, 2.7.2.15), encoded by CPS_3176 or MetaCyc_GI48_3176_MONOMER.
- H(+) + acetate + ATP ⇌ diphosphate(3-) + acetyl AMP in the intracellular. ATP:acetate adenylyltransferase (EC 6.2.1.1), encoded by CPS_3955.
- H(+) + AMP + acetyl-CoA(4-) ⇌ CoA + acetyl AMP in the intracellular. acetyl adenylate:CoA acetyltransferase (EC 6.2.1.1), encoded by CPS_3955.
- acetyl phosphate(2-) + phosphate ⇌ diphosphate(3-) + acetate in the intracellular. diphosphate:acetate phosphotransferase (EC 2.7.2.12), encoded by CPS_3176.
- H2O + NADP(+) + acetaldehyde ⇌ 2 H(+) + acetate + NADPH in the intracellular. Acetaldehyde:NADP+ oxidoreductase (EC 1.2.1.3, 1.2.1.4, 1.2.1.5), encoded by CPS_1885 or CPS_3862 or CPS_4669.
- H2O + acetyl phosphate(2-) ⇌ H(+) + acetate + phosphate in the intracellular. Acetyl phosphate phosphohydrolase (EC 3.6.1.7), encoded by CPS_2248.
- CoA + acetate + ATP ⇌ acetyl-CoA(4-) + ADP + phosphate in the intracellular. Acetate:CoA ligase (ADP-forming) (EC 6.2.1.13), encoded by CPS_3955.
- H2O + acetyl-CoA(4-) + 3-methyl-2-oxobutanoate ⇌ H(+) + CoA + (2S)-2-isopropylmalate(2-) in the intracellular. acetyl-CoA:3-methyl-2-oxobutanoate C-acetyltransferase (thioester-hydrolysing, carboxymethyl-forming) (EC 2.3.3.13, 4.1.3.12), encoded by CPS_4208 or MetaCyc_GI48_4209_MONOMER.
- CoA + acetyl phosphate(2-) ⇌ acetyl-CoA(4-) + phosphate in the intracellular. acetyl-CoA:phosphate acetyltransferase (EC 2.3.1.8), encoded by CPS_3177 or MetaCyc_GI48_3177_MONOMER.
- H(+) + malonyl-CoA(5-) + ADP + phosphate ⇌ acetyl-CoA(4-) + ATP + bicarbonate in the intracellular. Acetyl-CoA:carbon-dioxide ligase (ADP-forming) (EC 6.4.1.2), encoded by CPS_0946 or CPS_0947 or CPS_1571 or CPS_3802.
- pyruvate + ATP + bicarbonate ⇌ H(+) + oxaloacetate + ADP + phosphate in the intracellular. Pyruvate:carbon-dioxide ligase (ADP-forming) (EC 6.4.1.1), encoded by CPS_1048 or CPS_1049 or CPS_1050.
- H(+) + oxaloacetate + phosphate ⇌ CO(2) + H2O + phosphoenolpyruvate in the intracellular. phosphate:oxaloacetate carboxy-lyase (adding phosphate;phosphoenolpyruvate-forming) (EC 4.1.1.31), encoded by CPS_4595.
- H(+) + CO(2) + reduced ferredoxin + acetyl-CoA(4-) ⇌ CoA + oxidized ferredoxin + pyruvate in the intracellular. pyruvate:ferredoxin 2-oxidoreductase (CoA-acetylating) (EC 1.2.7.-, 1.2.7.1), encoded by CPS_0826 or CPS_3051 or CPS_3052 or CPS_4805 or CPS_4806 or CPS_4808.
- pyruvate + ATP ⇌ H(+) + ADP + phosphoenolpyruvate in the intracellular. ATP:pyruvate 2-O-phosphotransferase (EC 2.7.1.40), encoded by CPS_2279 or CPS_4256 or CPS_3011 or MetaCyc_GI48_2279_MONOMER.
- H2O + pyruvate + ATP ⇌ 2 H(+) + AMP + phosphoenolpyruvate + phosphate in the intracellular. ATP:pyruvate,water phosphotransferase (EC 2.7.9.2), encoded by CPS_3011 or CPS_2279 or MetaCyc_GI48_3011_MONOMER.
- pyruvate + ribonucleoside triphosphate ⇌ ribonucleoside diphosphate + phosphoenolpyruvate in the intracellular. NTP:pyruvate O2-phosphotransferase (EC 2.7.1.40), encoded by CPS_2279 or CPS_3011.
- H(+) + oxaloacetate + GTP ⇌ CO(2) + GDP(2-) + phosphoenolpyruvate in the intracellular. GTP:oxaloacetate carboxy-lyase (adding GTP;phosphoenolpyruvate-forming) (EC 4.1.1.32), encoded by CPS_4595.
- H(+) + CO(2) + phosphoenolpyruvate + IDP ⇌ ITP(3-) + oxaloacetate in the intracellular. ITP:oxaloacetate carboxy-lyase (adding ITP; phosphoenolpyruvate-forming) (EC 4.1.1.32, 4.1.1.49), encoded by CPS_4595.
- H(+) + oxaloacetate + NADPH ⇌ NADP(+) + (S)-malate in the intracellular. (S)-malate:NADP+ oxidoreductase (EC 1.1.1.299, 1.1.1.82), encoded by CPS_4514.
- CoA + pyruvate ⇌ acetyl-CoA(4-) + formate in the intracellular. Acetyl-CoA:formate C-acetyltransferase (EC 1.97.1.4, 2.3.1.54), encoded by CPS_0826 or CPS_3051 or CPS_3052 or CPS_4805 or CPS_4806 or CPS_4808.
- H(+) + NADH(2-) + acetyl-CoA(4-) ⇌ CoA + acetaldehyde + NAD(+) in the intracellular. acetaldehyde:NAD+ oxidoreductase (CoA-acetylating) (EC 1.2.1.10), encoded by MetaCyc_GI48_387_MONOMER or MetaCyc_GI48_1321_MONOMER or MetaCyc_GI48_1885_MONOMER or MetaCyc_GI48_2053_MONOMER or MetaCyc_GI48_3359_MONOMER or MetaCyc_GI48_3862_MONOMER or MetaCyc_GI48_4670_MONOMER.
- H(+) + NADH(2-) + Enzyme N6-(lipoyl)lysine ⇌ dihydrolipoylprotein + NAD(+) in the intracellular. enzyme N6-(dihydrolipoyl)lysine:NAD+ oxidoreductase (EC 1.8.1.4), encoded by CPS_0826 or CPS_4805 or CPS_2219 or CPS_2220 or CPS_1582 or CPS_1583 or CPS_1584 or CPS_3051 or CPS_3052 or CPS_4806 or CPS_4808.
- H(+) + NADH(2-) + pyruvate ⇌ (R)-lactate + NAD(+) in the intracellular. (R)-Lactate:NAD+ oxidoreductase (EC 1.1.1.28), encoded by MetaCyc_GI48_1544_MONOMER.
- H(+) + (R)-lactate + glutathione ⇌ (R)-S-lactoylglutathionate(1-) + H2O in the intracellular. (R)-S-Lactoylglutathione hydrolase (EC 3.1.2.6), encoded by CPS_1999 or MetaCyc_GI48_819_MONOMER.
- methylglyoxal + glutathione ⇌ (R)-S-lactoylglutathionate(1-) in the intracellular. (R)-S-Lactoylglutathione methylglyoxal-lyase (isomerizing) (EC 4.4.1.5), encoded by CPS_1846 or CPS_2191 or MetaCyc_GI48_2191_MONOMER.
- succinate(2-) + Ubiquinone ⇌ Ubiquinol + fumarate(2-) in the intracellular. Succinate:ubiquinone oxidoreductase (EC 1.3.5.1), encoded by CPS_2215 or CPS_2216 or CPS_2217 or CPS_2218.